Pathway: Phosphotransferase system (PTS) - Listeria monocytogenes serotype 4b LL195
KEGG pathway lmog02060
Organism: Listeria monocytogenes serotype 4b LL195 (Prokaryotes > Bacteria > Bacilli > Listeria)
The steps and any description are KEGG's general ones. This genome's genes are matched to them by orthology.
Class: Environmental Information Processing > Membrane transport

Interactions and regulation (reference wiring, genes placed by orthology)
* ptsI activates ptsH by phosphorylation.
* ptsH activates ypqE, BN389_16850 [scrA], bglP/bglP_2/bglP_3, the complex of treB + ypqE, the complex of licC group (licC, licC_2, gmuC, licC_3, gmuC_2, chbC, licC_4, BN389_03220 [celB], BN389_09050 [celB], BN389_09460 [celB]) + celA group (celA, celA_2, celA_3, licB, licB_2, licB_3, celA_4, gmuB, licB_4, BN389_11220 [celA]) + gmuA group (gmuA, lacF, lacF_2, licA, celD, licA_2, licA_3, gmuA_2), sgcA/mtlA, the complex of manZ/manZ_2/manZ_3 + agaC/manY/manY_2 + manX_3 group (manX_3, manX_4, manX, BN389_00250 [manXa]), the complex of srlE + srlB + srlA, the complex of sgcB/gatB_2/BN389_05450 [gatB] + sgcC/gatC_2/gatC_3 + BN389_05410 [gatA]/BN389_21270 [gatA]/BN389_26330 [gatA], the complex of ulaA + ulaC + ulaB and the complex of manZ_4 + agaC_2 + manX_5 by phosphorylation.
* ypqE is linked to D-Glucose 6-phosphate (relation type not given).
* The complex of manZ/manZ_2/manZ_3 + agaC/manY/manY_2 + manX_3 group is linked to D-Mannose 6-phosphate (relation type not given).
* ypqE is linked to Maltose 6'-phosphate/D-Glucose 6-phosphate (relation type not given).
* The complex of manZ_4 + agaC_2 + manX_5 is linked to Fructoselysine 6-phosphate/Glucoselysine-6-phosphate (relation type not given).
* bglP/bglP_2/bglP_3 is linked to Arbutin 6-phosphate/Salicin 6-phosphate (relation type not given).
* BN389_16850 [scrA] is linked to Sucrose 6-phosphate (relation type not given).
* ypqE is linked to Arbutin 6-phosphate/Salicin 6-phosphate/6-Phospho-beta-D-glucosyl-(1,4)-D-glucose (relation type not given).
* ypqE is linked to N-Acetylmuramic acid 6-phosphate (relation type not given).
* The complex of treB + ypqE is linked to alpha,alpha'-Trehalose 6-phosphate (relation type not given).
* The complex of sgcB/gatB_2/BN389_05450 [gatB] + sgcC/gatC_2/gatC_3 + BN389_05410 [gatA]/BN389_21270 [gatA]/BN389_26330 [gatA] is linked to Galactitol 1-phosphate (relation type not given).
* The complex of srlE + srlB + srlA is linked to Sorbitol 6-phosphate (relation type not given).
* sgcA/mtlA is linked to D-Mannitol 1-phosphate (relation type not given).
* The complex of ulaA + ulaC + ulaB is linked to L-Ascorbate 6-phosphate (relation type not given).
* The complex of licC group + celA group + gmuA group is linked to N,N'-Diacetylchitobiose 6'-phosphate/6-Phospho-beta-D-glucosyl-(1,4)-D-glucose (relation type not given).
* ptsH activates fruA group (fruA, fruA_2, fruA_3, fruA_4, frwB, frwB_3, BN389_04280 [fruA], BN389_27080 [fruA], BN389_03810 [fruB], BN389_04260 [fruB], BN389_04500 [fruB], BN389_06680 [fruB], BN389_21700 [fruB]) by phosphorylation.
* D-Glucose is linked to ypqE (relation type not given).
* D-Mannose is linked to the complex of manZ/manZ_2/manZ_3 + agaC/manY/manY_2 + manX_3 group (relation type not given).
* fruK/BN389_21240 [fruK] is linked to beta-D-Fructose 1,6-bisphosphate (relation type not given).
* Maltose/D-Glucose is linked to ypqE (relation type not given).
* Fructoselysine/Glucoselysine is linked to the complex of manZ_4 + agaC_2 + manX_5 (relation type not given).
* Sucrose is linked to BN389_16850 [scrA] (relation type not given).
* Arbutin/Salicin is linked to bglP/bglP_2/bglP_3 (relation type not given).
* Arbutin/Salicin/Cellobiose is linked to ypqE (relation type not given).
* alpha,alpha-Trehalose is linked to the complex of treB + ypqE (relation type not given).
* N-Acetylmuramate is linked to ypqE (relation type not given).
* D-Sorbitol is linked to the complex of srlE + srlB + srlA (relation type not given).
* Galactitol is linked to the complex of sgcB/gatB_2/BN389_05450 [gatB] + sgcC/gatC_2/gatC_3 + BN389_05410 [gatA]/BN389_21270 [gatA]/BN389_26330 [gatA] (relation type not given).
* Mannitol is linked to sgcA/mtlA (relation type not given).
* Ascorbate is linked to the complex of ulaA + ulaC + ulaB (relation type not given).
* Cellobiose/Chitobiose is linked to the complex of licC group + celA group + gmuA group (relation type not given).

Genes
* BN389_21240: Carbohydrate kinase, PfkB family [K00882; EC 2.7.1.56]
* fruK (BN389_23030): 1-phosphofructokinase [K00882; EC 2.7.1.56]
* bglP (BN389_00310): PTS system beta-glucoside-specific EIIBCA component [K02757; EC 2.7.1.-]
* bglP_2 (BN389_10670): PTS system beta-glucoside-specific EIIBCA component [K02757; EC 2.7.1.-]
* bglP_3 (BN389_27500): PTS system beta-glucoside-specific EIIBCA component [K02757; EC 2.7.1.-]
* gmuA (BN389_03250): Oligo-beta-mannoside-specific phosphotransferase enzyme IIA component [K02759; EC 2.7.1.196, 2.7.1.205]
* lacF (BN389_09030): Lactose-specific phosphotransferase enzyme IIA component [K02759; EC 2.7.1.196, 2.7.1.205]
* lacF_2 (BN389_09470): Lactose-specific phosphotransferase enzyme IIA component [K02759; EC 2.7.1.196, 2.7.1.205]
* licA (BN389_17460): Lichenan-specific phosphotransferase enzyme IIA component [K02759; EC 2.7.1.196, 2.7.1.205]
* celD (BN389_22890): Cellobiose-specific phosphotransferase enzyme IIA component [K02759; EC 2.7.1.196, 2.7.1.205]
* licA_2 (BN389_26520): Lichenan-specific phosphotransferase enzyme IIA component [K02759; EC 2.7.1.196, 2.7.1.205]
* licA_3 (BN389_27420): Lichenan-specific phosphotransferase enzyme IIA component [K02759; EC 2.7.1.196, 2.7.1.205]
* gmuA_2 (BN389_27600): Oligo-beta-mannoside-specific phosphotransferase enzyme IIA component [K02759; EC 2.7.1.196, 2.7.1.205]
* celA (BN389_03230): Cellobiose-specific phosphotransferase enzyme IIB component [K02760; EC 2.7.1.196, 2.7.1.205]
* celA_2 (BN389_03940): Cellobiose-specific phosphotransferase enzyme IIB component [K02760; EC 2.7.1.196, 2.7.1.205]
* celA_3 (BN389_09040): Cellobiose-specific phosphotransferase enzyme IIB component [K02760; EC 2.7.1.196, 2.7.1.205]
* licB (BN389_09450): Lichenan-specific phosphotransferase enzyme IIB component [K02760; EC 2.7.1.196, 2.7.1.205]
* BN389_11220: Putative PTS system, IIB component [K02760; EC 2.7.1.196, 2.7.1.205]
* licB_2 (BN389_17470): Lichenan-specific phosphotransferase enzyme IIB component [K02760; EC 2.7.1.196, 2.7.1.205]
* licB_3 (BN389_23380): Lichenan-specific phosphotransferase enzyme IIB component [K02760; EC 2.7.1.196, 2.7.1.205]
* celA_4 (BN389_26500): Cellobiose-specific phosphotransferase enzyme IIB component [K02760; EC 2.7.1.196, 2.7.1.205]
* gmuB (BN389_27390): Oligo-beta-mannoside-specific phosphotransferase enzyme IIB component [K02760; EC 2.7.1.196, 2.7.1.205]
* licB_4 (BN389_27620): Lichenan-specific phosphotransferase enzyme IIB component [K02760; EC 2.7.1.196, 2.7.1.205]
* licC (BN389_00440): Lichenan permease IIC component [K02761]
* BN389_03220: PTS system, IIC component [K02761]
* licC_2 (BN389_03930): Lichenan permease IIC component [K02761]
* BN389_09050: Lmo0876 protein [K02761]
* gmuC (BN389_09320): Oligo-beta-mannoside permease IIC component [K02761]
* BN389_09460: PTS system, IIC component [K02761]
* licC_3 (BN389_26510): Lichenan permease IIC component [K02761]
* gmuC_2 (BN389_26770): Oligo-beta-mannoside permease IIC component [K02761]
* chbC (BN389_27400): N,N'-diacetylchitobiose permease IIC component [K02761]
* licC_4 (BN389_27630): Lichenan permease IIC component [K02761]
* BN389_03810: PTS system, fructose-specific IIA component [K02768; EC 2.7.1.202]
* BN389_04260: PTS system protein [K02768; EC 2.7.1.202]
* BN389_04500: PTS system, fructose-specific, IIA component [K02768; EC 2.7.1.202]
* BN389_06680: PTS system protein [K02768; EC 2.7.1.202]
* BN389_21700: Putative PTS system, fructose-specific enzyme IIA component [K02768; EC 2.7.1.202]
* frwB (BN389_04270): Fructose-like phosphotransferase enzyme IIB component 2 [K02769; EC 2.7.1.202]
* frwB_3 (BN389_21690): Fructose-like phosphotransferase enzyme IIB component 2 [K02769; EC 2.7.1.202]
* fruA (BN389_03820): PTS system fructose-specific EIIBBC component [K02770; EC 2.7.1.202]
* BN389_04280: Lmo0400 protein [K02770; EC 2.7.1.202]
* fruA_2 (BN389_04510): PTS system fructose-specific EIIBBC component [K02770; EC 2.7.1.202]
* fruA_3 (BN389_21680): PTS system fructose-specific EIIBBC component [K02770; EC 2.7.1.202]
* fruA_4 (BN389_23020): PTS system fructose-specific EIIABC component [K02770; EC 2.7.1.202]
* BN389_27080: PTS system, fructose-specific, IIABC component [K02770; EC 2.7.1.202]
* BN389_05410: PTS system, IIA component [K02773; EC 2.7.1.200]
* BN389_21270: PTS system galactitol-specific enzyme IIA component [K02773; EC 2.7.1.200]
* BN389_26330: Lin2816 protein [K02773; EC 2.7.1.200]
* BN389_05450: Putative PTS system, galactitol-specific, IIB component [K02774; EC 2.7.1.200]
* sgcB (BN389_21260): Putative phosphotransferase enzyme IIB component sgcB [K02774; EC 2.7.1.200]
* gatB_2 (BN389_26320): Galactitol-specific phosphotransferase enzyme IIB component [K02774; EC 2.7.1.200]
* sgcC (BN389_05460): Putative permease IIC component [K02775]
* gatC_2 (BN389_21250): Galactitol permease IIC component [K02775]
* gatC_3 (BN389_26310): Galactitol permease IIC component [K02775]
* ypqE (BN389_10490): Putative phosphotransferase enzyme IIA component ypqE [K02777; EC 2.7.1.-]
* srlB (BN389_05790): PTS system, glucitol/sorbitol-specific, IIA component [K02781; EC 2.7.1.198]
* srlE (BN389_05800): Glucitol/sorbitol-specific phosphotransferase enzyme IIB component [K02782; EC 2.7.1.198]
* srlA (BN389_05810): Glucitol/sorbitol permease IIC component [K02783]
* ptsH (BN389_10330): Phosphocarrier protein HPr [K02784]
* BN389_00250: PTS system, fructose-specific, IIA component [K02793; EC 2.7.1.191]
* manX_3 (BN389_08100): PTS system mannose-specific EIIAB component [K02793; EC 2.7.1.191]
* manX_4 (BN389_20150): PTS system mannose-specific EIIAB component [K02793; EC 2.7.1.191]
* manX (BN389_01140): PTS system mannose-specific EIIAB component [K02794; EC 2.7.1.191]
* agaC (BN389_00270): N-acetylgalactosamine permease IIC component 1 [K02795]
* manY (BN389_01150): Mannose permease IIC component [K02795]
* manY_2 (BN389_08080): Mannose permease IIC component [K02795]
* manZ (BN389_00280): Mannose permease IID component [K02796]
* manZ_2 (BN389_01160): Mannose permease IID component [K02796]
* manZ_3 (BN389_08070): Mannose permease IID component [K02796]
* sgcA (BN389_27740): Putative phosphotransferase IIA component sgcA [K02798; EC 2.7.1.197]
* mtlA (BN389_27760): PTS system mannitol-specific EIICB component [K02800; EC 2.7.1.197]
* BN389_16850: PTS system EIIBC component SAR0193 [K02810; EC 2.7.1.211]
* treB (BN389_12800): PTS system trehalose-specific EIIBC component [K02819; EC 2.7.1.201]
* ulaC (BN389_26100): Ascorbate-specific phosphotransferase enzyme IIA component [K02821; EC 2.7.1.194]
* ulaB (BN389_26090): Ascorbate-specific phosphotransferase enzyme IIB component [K02822; EC 2.7.1.194]
* ulaA (BN389_26080): Ascorbate-specific permease IIC component ulaA [K03475]
* ptsI (BN389_10340): Phosphoenolpyruvate-protein phosphotransferase [K08483; EC 2.7.3.9]
* manX_5 (BN389_20200): PTS system mannose-specific EIIAB component [K19507; EC 2.7.1.-]
* agaC_2 (BN389_20190): N-acetylgalactosamine permease IIC component 1 [K19508]
* manZ_4 (BN389_20180): Mannose permease IID component [K19509]
